One subsystem of Path2Models BMID000000140425, a genome-scale metabolic model of Gramella forsetii (strain KT0803): 1 reaction and 1 gene.
The model assigns no subsystems; reactions are grouped by the KEGG pathway of their KEGG reaction, so a group may be only a fragment of its pathway. Arrows are two-way because the pipeline did not curate directions.

reaction | equation | compartment | EC | gene rule | PMID
GDPmannose:dolichyl-phosphate O-beta-D-mannosyltransferase | H(+) + GDP-alpha-D-mannose + Dolichyl phosphate <-> Dolichyl phosphate D-mannose + GDP(2-) | intracellular | 2.4.1.83 | GFO_0108 | -

Subsystem: N-Glycan biosynthesis